Cardiolipin Biosynthesis CL(i-14:0/15:0/22:0/23:0) (PW234826)

Organism: Homo sapiens
Category: Metabolic

Description:
Cardiolipin (CL) is an important component of the inner mitochondrial membrane where it constitutes about 20% of the total lipid composition. It is essential for the optimal function of numerous enzymes that are involved in mitochondrial energy metabolism (Wikipedia). Cardiolipin biosynthesis occurs mainly in the mitochondria, but there also exists an alternative synthesis route for CDP-diacylglycerol that takes place in the endoplasmic reticulum. This second route may supplement this pathway. All membrane-localized enzymes are coloured dark green in the image. First, dihydroxyacetone phosphate (or glycerone phosphate) from glycolysis is used by the cytosolic enzyme glycerol-3-phosphate dehydrogenase [NAD(+)] to synthesize sn-glycerol 3-phosphate. Second, the mitochondrial outer membrane enzyme glycerol-3-phosphate acyltransferase esterifies an acyl-group to the sn-1 position of sn-glycerol 3-phosphate to form 1-acyl-sn-glycerol 3-phosphate (lysophosphatidic acid or LPA). Third, the enzyme 1-acyl-sn-glycerol-3-phosphate acyltransferase converts LPA into phosphatidic acid (PA or 1,2-diacyl-sn-glycerol 3-phosphate) by esterifying an acyl-group to the sn-2 position of the glycerol backbone. PA is then transferred to the inner mitochondrial membrane to continue cardiolipin synthesis. Fourth, magnesium-dependent phosphatidate cytidylyltransferase catalyzes the conversion of PA into CDP-diacylglycerol. Fifth, CDP-diacylglycerol--glycerol-3-phosphate 3-phosphatidyltransferase synthesizes phosphatidylglycerophosphate (PGP). Sixth, phosphatidylglycerophosphatase and protein-tyrosine phosphatase dephosphorylates PGP to form phosphatidylglycerol (PG). Last, cardiolipin synthase catalyzes the synthesis of cardiolipin by transferring a phosphatidyl group from a second CDP-diacylglycerol to PG. It requires a divalent metal cation cofactor.

Reactions among these elements:
1. Dihydroxyacetone phosphate + NADH => Glycerol 3-phosphate + NAD; catalyst: Glycerol-3-phosphate dehydrogenase [NAD(+)], cytoplasmic (GPD1)
2. Isotetradecanoyl-CoA + Glycerol 3-phosphate => Coenzyme A + LysoPA(i-14:0/0:0); catalyst: Glycerol-3-phosphate acyltransferase (GPAM)

Proteins:
Glycerol-3-phosphate dehydrogenase [NAD(+)], cytoplasmic (GPD1, P21695); 1-Acyl-sn-glycerol-3-phosphate acyltransferase epsilon (AGPAT5, Q9NUQ2); Phosphatidate cytidylyltransferase 2 (CDS2, O95674); CDP-diacylglycerol--glycerol-3-phosphate 3-phosphatidyltransferase, mitochondrial (PGS1, Q32NB8); Phosphatidylglycerophosphatase and protein-tyrosine phosphatase 1 (PTPMT1, Q8WUK0); Cardiolipin synthase (CRLS1, Q9UJA2); Glycerol-3-phosphate acyltransferase

Genes in the diagram:
GPAM

Metabolites:
Coenzyme A; Cytidine monophosphate; Cytidine triphosphate; Dihydroxyacetone phosphate; Glycerol 3-phosphate; Hydrogen Ion; Isotetradecanoyl-CoA; LysoPA(i-14:0/0:0); NAD; NADH; Pentadecanoyl-CoA; PG(16:0/16:0); Phosphate; Pyrophosphate; Water

References:
PMID 16678169, PMID 21173190, PMID 22409430, PMID 18238778, PMID 16460752